AGORA2 Campylobacter coli 1948: Fatty acid synthesis
Organism: Campylobacter coli 1948
109 reactions and 8 genes.

1. 2-methylpropionyl-ACPmalonyl-[acyl-carrier-protein] C-acyltransferase (decarboxylating), EC 2.3.1.41
   2-methylpropionyl-ACP,isobutyryl-ACP + proton + Malonyl-[acyl-carrier protein] -> 4-methyl-3-oxo-pentanoyl-ACP + acyl carrier protein + Carbon dioxide  (cytosol)
   Genes: (CCO61_RS05600 or CCO61_RS01645) and CCO61_RS07960
   MetaNetX MNXR47568

2. 4-methyl-3-oxo-pentanoyl-ACPNADP+ oxidoreductase, EC 1.1.1.100
   4-methyl-3-oxo-pentanoyl-ACP + proton + Nicotinamide adenine dinucleotide phosphate - reduced <-> 4-methyl-3-hydroxy-pentanoyl-ACP + Nicotinamide adenine dinucleotide phosphate  (cytosol)
   Genes: CCO61_RS07940 or CCO61_RS05580
   MetaNetX MNXR27684

3. acyl-[acyl-carrier-protein] synthetase  (n-C12:0), EC 6.2.1.20
   acyl carrier protein + ATP + laurate -> AMP + Dodecanoyl-ACP (n-C12:0ACP) + Diphosphate  (cytosol)
   MetaNetX MNXR54932

4. 3-oxoacyl-[acyl-carrier-protein] synthase (n-C14:0), EC 2.3.1.41
   Dodecanoyl-ACP (n-C12:0ACP) + proton + Malonyl-[acyl-carrier protein] -> 3-Oxotetradecanoyl-[acyl-carrier protein] + acyl carrier protein + Carbon dioxide  (cytosol)
   Genes: (CCO61_RS05600 or CCO61_RS01645) and CCO61_RS07960
   MetaNetX MNXR81382

5. 3-oxoacyl-[acyl-carrier-protein] reductase (n-C14:0), EC 1.1.1.100
   3-Oxotetradecanoyl-[acyl-carrier protein] + proton + Nicotinamide adenine dinucleotide phosphate - reduced <-> (R)-3-Hydroxytetradecanoyl-[acyl-carrier protein] + Nicotinamide adenine dinucleotide phosphate  (cytosol)
   Genes: (CCO61_RS05580 or CCO61_RS07940) or fabG
   MetaNetX MNXR68185

6. 3-hydroxyacyl-[acyl-carrier-protein] dehydratase (n-C14:0), EC 4.2.1.59
   (R)-3-Hydroxytetradecanoyl-[acyl-carrier protein] -> Water + trans-Tetradec-2-enoyl-[acyl-carrier protein]  (cytosol)
   MetaNetX MNXR68170

7. enoyl-[acyl-carrier-protein] reductase (NADH) (n-C14:0), EC 1.3.1.9
   proton + Nicotinamide adenine dinucleotide - reduced + trans-Tetradec-2-enoyl-[acyl-carrier protein] -> Myristoyl-ACP (n-C14:0ACP) + Nicotinamide adenine dinucleotide  (cytosol)
   Genes: CCO61_RS04225
   MetaNetX MNXR68773

8. 3-oxoacyl-[acyl-carrier-protein] synthase (n-C16:0), EC 2.3.1.41
   proton + Malonyl-[acyl-carrier protein] + Myristoyl-ACP (n-C14:0ACP) -> 3-Oxohexadecanoyl-[acyl-carrier protein] + acyl carrier protein + Carbon dioxide  (cytosol)
   Genes: CCO61_RS07960 and (CCO61_RS01645 or CCO61_RS05600)
   MetaNetX MNXR81383

9. 3-oxoacyl-[acyl-carrier-protein] reductase (n-C16:0), EC 1.1.1.100
   3-Oxohexadecanoyl-[acyl-carrier protein] + proton + Nicotinamide adenine dinucleotide phosphate - reduced <-> R-3-hydroxypalmitoyl-[acyl-carrier protein] + Nicotinamide adenine dinucleotide phosphate  (cytosol)
   Genes: (CCO61_RS07940 or CCO61_RS05580) or fabG
   MetaNetX MNXR68186

10. 3-methylbutanoyl-ACPmalonyl-[acyl-carrier-protein] C-acyltransferase (decarboxylating), EC 2.3.1.41
   3-methylbutanoyl-ACP,isovaleryl-ACP + proton + Malonyl-[acyl-carrier protein] -> 5-methyl-3-oxo-hexanoyl-ACP + acyl carrier protein + Carbon dioxide  (cytosol)
   Genes: (CCO61_RS01645 or CCO61_RS05600) and CCO61_RS07960
   MetaNetX MNXR47561

11. 5-methyl-3-oxo-hexanoyl-ACPNADP+ oxidoreductase, EC 1.1.1.100
   5-methyl-3-oxo-hexanoyl-ACP + proton + Nicotinamide adenine dinucleotide phosphate - reduced <-> 5-methyl-3-hydroxy-hexanoyl-ACP + Nicotinamide adenine dinucleotide phosphate  (cytosol)
   Genes: CCO61_RS05580 or CCO61_RS07940
   MetaNetX MNXR27659

12. 5-methyl-3-hydroxy-hexanoyl-ACP hydro-lyase, EC 4.2.1.59
   5-methyl-3-hydroxy-hexanoyl-ACP -> 5-methyl-trans-hex-2-enoyl-ACP + Water  (cytosol)
   MetaNetX MNXR27660

13. 5-methyl-trans-hex-2-enoyl-ACPNAD+ oxidoreductase (A-specific), EC 1.3.1.9
   5-methyl-trans-hex-2-enoyl-ACP + proton + Nicotinamide adenine dinucleotide - reduced -> 5-methyl-hexanoyl-ACP + Nicotinamide adenine dinucleotide  (cytosol)
   Genes: CCO61_RS04225
   MetaNetX MNXR27713

14. 5-methyl-hexanoyl-ACPmalonyl-[acyl-carrier-protein] C-acyltransferase (decarboxylating), EC 2.3.1.41
   5-methyl-hexanoyl-ACP + proton + Malonyl-[acyl-carrier protein] -> 7-methyl-3-oxo-octanoyl-ACP + acyl carrier protein + Carbon dioxide  (cytosol)
   Genes: CCO61_RS07960 and (CCO61_RS05600 or CCO61_RS01645)
   MetaNetX MNXR47562

15. 7-methyl-3-oxo-octanoyl-ACPNADP+ oxidoreductase, EC 1.1.1.100
   7-methyl-3-oxo-octanoyl-ACP + proton + Nicotinamide adenine dinucleotide phosphate - reduced <-> 7-methyl-3-hydroxy-octanoyl-ACP + Nicotinamide adenine dinucleotide phosphate  (cytosol)
   Genes: CCO61_RS05580 or CCO61_RS07940
   MetaNetX MNXR27663

16. 7-methyl-3-hydroxy-octanoyl-ACP hydro-lyase, EC 4.2.1.59
   7-methyl-3-hydroxy-octanoyl-ACP -> 7-methyl-trans-oct-2-enoyl-ACP + Water  (cytosol)
   MetaNetX MNXR27664

17. 7-methyl-trans-oct-2-enoyl-ACPNAD+ oxidoreductase (A-specific), EC 1.3.1.9
   7-methyl-trans-oct-2-enoyl-ACP + proton + Nicotinamide adenine dinucleotide - reduced -> 7-methyl-octanoyl-ACP + Nicotinamide adenine dinucleotide  (cytosol)
   Genes: CCO61_RS04225
   MetaNetX MNXR27714

18. 7-methyl-octanoyl-ACPmalonyl-[acyl-carrier-protein] C-acyltransferase (decarboxylating), EC 2.3.1.41
   7-methyl-octanoyl-ACP + proton + Malonyl-[acyl-carrier protein] -> 9-methyl-3-oxo-decanoyl-ACP + acyl carrier protein + Carbon dioxide  (cytosol)
   Genes: CCO61_RS07960 and (CCO61_RS01645 or CCO61_RS05600)
   MetaNetX MNXR47563

19. 9-methyl-3-oxo-decanoyl-ACPNADP+ oxidoreductase, EC 1.1.1.100
   9-methyl-3-oxo-decanoyl-ACP + proton + Nicotinamide adenine dinucleotide phosphate - reduced <-> 9-methyl-3-hydroxy-decanoyl-ACP + Nicotinamide adenine dinucleotide phosphate  (cytosol)
   Genes: CCO61_RS07940 or CCO61_RS05580
   MetaNetX MNXR27667

20. 9-methyl-3-hydroxy-decanoyl-ACP hydro-lyase, EC 4.2.1.59
   9-methyl-3-hydroxy-decanoyl-ACP -> 9-methyl-trans-dec-2-enoyl-ACP + Water  (cytosol)
   MetaNetX MNXR27668

21. 9-methyl-trans-dec-2-enoyl-ACPNAD+ oxidoreductase (A-specific), EC 1.3.1.9
   9-methyl-trans-dec-2-enoyl-ACP + proton + Nicotinamide adenine dinucleotide - reduced -> 9-methyl-decanoyl-ACP + Nicotinamide adenine dinucleotide  (cytosol)
   Genes: CCO61_RS04225
   MetaNetX MNXR27715

22. 9-methyl-decanoyl-ACPmalonyl-[acyl-carrier-protein] C-acyltransferase (decarboxylating), EC 2.3.1.41
   9-methyl-decanoyl-ACP + proton + Malonyl-[acyl-carrier protein] -> 11-methyl-3-oxo-dodecanoyl-ACP + acyl carrier protein + Carbon dioxide  (cytosol)
   Genes: (CCO61_RS05600 or CCO61_RS01645) and CCO61_RS07960
   MetaNetX MNXR47564

23. 11-methyl-3-oxo-dodecanoyl-ACPNADP+ oxidoreductase, EC 1.1.1.100
   11-methyl-3-oxo-dodecanoyl-ACP + proton + Nicotinamide adenine dinucleotide phosphate - reduced <-> 11-methyl-3-hydroxy-dodecanoyl-ACP + Nicotinamide adenine dinucleotide phosphate  (cytosol)
   Genes: CCO61_RS07940 or CCO61_RS05580
   MetaNetX MNXR27671

24. 11-methyl-3-hydroxy-dodecanoyl-ACP hydro-lyase, EC 4.2.1.59
   11-methyl-3-hydroxy-dodecanoyl-ACP -> 11-methyl-trans-dodec-2-enoyl-ACP + Water  (cytosol)
   MetaNetX MNXR27672

25. 11-methyl-trans-dodec-2-enoyl-ACPNAD+ oxidoreductase (A-specific), EC 1.3.1.9
   11-methyl-trans-dodec-2-enoyl-ACP + proton + Nicotinamide adenine dinucleotide - reduced -> 11-methyl-dodecanoyl-ACP + Nicotinamide adenine dinucleotide  (cytosol)
   Genes: CCO61_RS04225
   MetaNetX MNXR27716

26. 11-methyl-dodecanoyl-ACPmalonyl-[acyl-carrier-protein] C-acyltransferase (decarboxylating), EC 2.3.1.41
   11-methyl-dodecanoyl-ACP + proton + Malonyl-[acyl-carrier protein] -> 13-methyl-3-oxo-tetra-decanoyl-ACP + acyl carrier protein + Carbon dioxide  (cytosol)
   Genes: (CCO61_RS01645 or CCO61_RS05600) and CCO61_RS07960
   MetaNetX MNXR47565

27. 13-methyl-3-oxo-tetra-decanoyl-ACPNADP+ oxidoreductase, EC 1.1.1.100
   13-methyl-3-oxo-tetra-decanoyl-ACP + proton + Nicotinamide adenine dinucleotide phosphate - reduced <-> 13-methyl-3-hydroxy-tetra-decanoyl-ACP + Nicotinamide adenine dinucleotide phosphate  (cytosol)
   Genes: CCO61_RS07940 or CCO61_RS05580
   MetaNetX MNXR27675

28. 13-methyl-3-hydroxy-tetra-decanoyl-ACP hydro-lyase, EC 4.2.1.59
   13-methyl-3-hydroxy-tetra-decanoyl-ACP -> 13-methyl-trans-tetra-dec-2-enoyl-ACP + Water  (cytosol)
   MetaNetX MNXR27676

29. 13-methyl-trans-tetra-dec-2-enoyl-ACPNAD+ oxidoreductase (A-specific), EC 1.3.1.9
   13-methyl-trans-tetra-dec-2-enoyl-ACP + proton + Nicotinamide adenine dinucleotide - reduced -> 13-methyl-tetra-decanoyl-ACP + Nicotinamide adenine dinucleotide  (cytosol)
   Genes: CCO61_RS04225
   MetaNetX MNXR27717

30. 13-methyl-tetra-decanoyl-ACPmalonyl-[acyl-carrier-protein] C-acyltransferase (decarboxylating), EC 2.3.1.41
   13-methyl-tetra-decanoyl-ACP + proton + Malonyl-[acyl-carrier protein] -> 15-methyl-3-oxo-hexa-decanoyl-ACP + acyl carrier protein + Carbon dioxide  (cytosol)
   Genes: (CCO61_RS01645 or CCO61_RS05600) and CCO61_RS07960
   MetaNetX MNXR47566

31. 15-methyl-3-oxo-hexa-decanoyl-ACPNADP+ oxidoreductase, EC 1.1.1.100
   15-methyl-3-oxo-hexa-decanoyl-ACP + proton + Nicotinamide adenine dinucleotide phosphate - reduced <-> 15-methyl-3-hydroxy-hexa-decanoyl-ACP + Nicotinamide adenine dinucleotide phosphate  (cytosol)
   Genes: CCO61_RS05580 or CCO61_RS07940
   MetaNetX MNXR27679

32. 15-methyl-3-hydroxy-hexa-decanoyl-ACP hydro-lyase, EC 4.2.1.59
   15-methyl-3-hydroxy-hexa-decanoyl-ACP -> 15-methyl-trans-hexa-dec-2-enoyl-ACP + Water  (cytosol)
   MetaNetX MNXR27680

33. 15-methyl-trans-hexa-dec-2-enoyl-ACPNAD+ oxidoreductase (A-specific), EC 1.3.1.9
   15-methyl-trans-hexa-dec-2-enoyl-ACP + proton + Nicotinamide adenine dinucleotide - reduced -> 15-methyl-hexa-decanoyl-ACP + Nicotinamide adenine dinucleotide  (cytosol)
   Genes: CCO61_RS04225
   MetaNetX MNXR27718

34. 4-methyl-3-oxo-hexanoyl-ACPmalonyl-[acyl-carrier-protein] C-acyltransferase (decarboxylating), EC 2.3.1.41
   2-methylbutanoyl-ACP,2-methylbutyryl-ACP + proton + Malonyl-[acyl-carrier protein] -> 4-methyl-3-oxo-hexanoyl-ACP + acyl carrier protein + Carbon dioxide  (cytosol)
   Genes: (CCO61_RS01645 or CCO61_RS05600) and CCO61_RS07960
   MetaNetX MNXR47554

35. 4-methyl-3-oxo-hexanoyl-ACPNADP+ oxidoreductase, EC 1.1.1.100
   4-methyl-3-oxo-hexanoyl-ACP + proton + Nicotinamide adenine dinucleotide phosphate - reduced <-> 4-methyl-3-hydroxy-hexanoyl-ACP + Nicotinamide adenine dinucleotide phosphate  (cytosol)
   Genes: CCO61_RS05580 or CCO61_RS07940
   MetaNetX MNXR27634

36. 4-methyl-3-hydroxy-hexanoyl-ACP hydro-lyase, EC 4.2.1.59
   4-methyl-3-hydroxy-hexanoyl-ACP -> 4-methyl-trans-hex-2-enoyl-ACP + Water  (cytosol)
   MetaNetX MNXR27635

37. 4-methyl-trans-hex-2-enoyl-ACPNAD+ oxidoreductase (A-specific), EC 1.3.1.9
   4-methyl-trans-hex-2-enoyl-ACP + proton + Nicotinamide adenine dinucleotide - reduced -> 4-methyl-hexanoyl-ACP + Nicotinamide adenine dinucleotide  (cytosol)
   Genes: CCO61_RS04225
   MetaNetX MNXR27707

38. 4-methyl-hexanoyl-ACPmalonyl-[acyl-carrier-protein] C-acyltransferase (decarboxylating), EC 2.3.1.41
   4-methyl-hexanoyl-ACP + proton + Malonyl-[acyl-carrier protein] -> 6-methyl-3-oxo-octanoyl-ACP + acyl carrier protein + Carbon dioxide  (cytosol)
   Genes: CCO61_RS07960 and (CCO61_RS01645 or CCO61_RS05600)
   MetaNetX MNXR47555

39. 6-methyl-3-oxo-octanoyl-ACPNADP+ oxidoreductase, EC 1.1.1.100
   6-methyl-3-oxo-octanoyl-ACP + proton + Nicotinamide adenine dinucleotide phosphate - reduced <-> 6-methyl-3-hydroxy-octanoyl-ACP + Nicotinamide adenine dinucleotide phosphate  (cytosol)
   Genes: CCO61_RS07940 or CCO61_RS05580
   MetaNetX MNXR27638

40. 6-methyl-3-hydroxy-octanoyl-ACP hydro-lyase, EC 4.2.1.59
   6-methyl-3-hydroxy-octanoyl-ACP -> 6-methyl-trans-oct-2-enoyl-ACP + Water  (cytosol)
   MetaNetX MNXR27639

41. 6-methyl-trans-oct-2-enoyl-ACPNAD+ oxidoreductase (A-specific), EC 1.3.1.9
   6-methyl-trans-oct-2-enoyl-ACP + proton + Nicotinamide adenine dinucleotide - reduced -> 6-methyl-octanoyl-ACP + Nicotinamide adenine dinucleotide  (cytosol)
   Genes: CCO61_RS04225
   MetaNetX MNXR27708

42. 6-methyl-octanoyl-ACPmalonyl-[acyl-carrier-protein] C-acyltransferase (decarboxylating), EC 2.3.1.41
   6-methyl-octanoyl-ACP + proton + Malonyl-[acyl-carrier protein] -> 8-methyl-3-oxo-decanoyl-ACP + acyl carrier protein + Carbon dioxide  (cytosol)
   Genes: CCO61_RS07960 and (CCO61_RS05600 or CCO61_RS01645)
   MetaNetX MNXR47556

43. 8-methyl-3-oxo-decanoyl-ACPNADP+ oxidoreductase, EC 1.1.1.100
   8-methyl-3-oxo-decanoyl-ACP + proton + Nicotinamide adenine dinucleotide phosphate - reduced <-> 8-methyl-3-hydroxy-decanoyl-ACP + Nicotinamide adenine dinucleotide phosphate  (cytosol)
   Genes: CCO61_RS07940 or CCO61_RS05580
   MetaNetX MNXR27642

44. 8-methyl-3-hydroxy-decanoyl-ACP hydro-lyase, EC 4.2.1.59
   8-methyl-3-hydroxy-decanoyl-ACP -> 8-methyl-trans-dec-2-enoyl-ACP + Water  (cytosol)
   MetaNetX MNXR27643

45. 8-methyl-trans-dec-2-enoyl-ACPNAD+ oxidoreductase (A-specific), EC 1.3.1.9
   8-methyl-trans-dec-2-enoyl-ACP + proton + Nicotinamide adenine dinucleotide - reduced -> 8-methyl-decanoyl-ACP + Nicotinamide adenine dinucleotide  (cytosol)
   Genes: CCO61_RS04225
   MetaNetX MNXR27709

46. 8-methyl-decanoyl-ACPmalonyl-[acyl-carrier-protein] C-acyltransferase (decarboxylating), EC 2.3.1.41
   8-methyl-decanoyl-ACP + proton + Malonyl-[acyl-carrier protein] -> 10-methyl-3-oxo-dodecanoyl-ACP + acyl carrier protein + Carbon dioxide  (cytosol)
   Genes: (CCO61_RS01645 or CCO61_RS05600) and CCO61_RS07960
   MetaNetX MNXR47557

47. 10-methyl-3-oxo-dodecanoyl-ACPNADP+ oxidoreductase, EC 1.1.1.100
   10-methyl-3-oxo-dodecanoyl-ACP + proton + Nicotinamide adenine dinucleotide phosphate - reduced <-> 10-methyl-3-hydroxy-dodecanoyl-ACP + Nicotinamide adenine dinucleotide phosphate  (cytosol)
   Genes: CCO61_RS05580 or CCO61_RS07940
   MetaNetX MNXR27646

48. 10-methyl-3-hydroxy-dodecanoyl-ACP hydro-lyase, EC 4.2.1.59
   10-methyl-3-hydroxy-dodecanoyl-ACP -> 10-methyl-trans-dodec-2-enoyl-ACP + Water  (cytosol)
   MetaNetX MNXR27647

49. 10-methyl-trans-dodec-2-enoyl-ACPNAD+ oxidoreductase (A-specific), EC 1.3.1.9
   10-methyl-trans-dodec-2-enoyl-ACP + proton + Nicotinamide adenine dinucleotide - reduced -> 10-methyl-dodecanoyl-ACP + Nicotinamide adenine dinucleotide  (cytosol)
   Genes: CCO61_RS04225
   MetaNetX MNXR27710

50. 10-methyl-dodecanoyl-ACPmalonyl-[acyl-carrier-protein] C-acyltransferase (decarboxylating), EC 2.3.1.41
   10-methyl-dodecanoyl-ACP + proton + Malonyl-[acyl-carrier protein] -> 12-methyl-3-oxo-tetra-decanoyl-ACP + acyl carrier protein + Carbon dioxide  (cytosol)
   Genes: (CCO61_RS05600 or CCO61_RS01645) and CCO61_RS07960
   MetaNetX MNXR47558

51. 12-methyl-3-oxo-tetra-decanoyl-ACPNADP+ oxidoreductase, EC 1.1.1.100
   12-methyl-3-oxo-tetra-decanoyl-ACP + proton + Nicotinamide adenine dinucleotide phosphate - reduced <-> 12-methyl-3-hydroxy-tetra-decanoyl-ACP + Nicotinamide adenine dinucleotide phosphate  (cytosol)
   Genes: CCO61_RS07940 or CCO61_RS05580
   MetaNetX MNXR27650

52. 12-methyl-3-hydroxy-tetra-decanoyl-ACP hydro-lyase, EC 4.2.1.59
   12-methyl-3-hydroxy-tetra-decanoyl-ACP -> 12-methyl-trans-tetra-dec-2-enoyl-ACP + Water  (cytosol)
   MetaNetX MNXR27651

53. 12-methyl-trans-tetra-dec-2-enoyl-ACPNAD+ oxidoreductase (A-specific), EC 1.3.1.9
   12-methyl-trans-tetra-dec-2-enoyl-ACP + proton + Nicotinamide adenine dinucleotide - reduced -> 12-methyl-tetra-decanoyl-ACP + Nicotinamide adenine dinucleotide  (cytosol)
   Genes: CCO61_RS04225
   MetaNetX MNXR27711

54. 12-methyl-tetra-decanoyl-ACPmalonyl-[acyl-carrier-protein] C-acyltransferase (decarboxylating), EC 2.3.1.41
   12-methyl-tetra-decanoyl-ACP + proton + Malonyl-[acyl-carrier protein] -> 14-methyl-3-oxo-hexa-decanoyl-ACP + acyl carrier protein + Carbon dioxide  (cytosol)
   Genes: CCO61_RS07960 and (CCO61_RS05600 or CCO61_RS01645)
   MetaNetX MNXR47559

55. 14-methyl-3-oxo-hexa-decanoyl-ACPNADP+ oxidoreductase, EC 1.1.1.100
   14-methyl-3-oxo-hexa-decanoyl-ACP + proton + Nicotinamide adenine dinucleotide phosphate - reduced <-> 14-methyl-3-hydroxy-hexa-decanoyl-ACP + Nicotinamide adenine dinucleotide phosphate  (cytosol)
   Genes: CCO61_RS07940 or CCO61_RS05580
   MetaNetX MNXR27654

56. 14-methyl-3-hydroxy-hexa-decanoyl-ACP hydro-lyase, EC 4.2.1.59
   14-methyl-3-hydroxy-hexa-decanoyl-ACP -> 14-methyl-trans-hexa-dec-2-enoyl-ACP + Water  (cytosol)
   MetaNetX MNXR27655

57. 14-methyl-trans-hexa-dec-2-enoyl-ACPNAD+ oxidoreductase (A-specific), EC 1.3.1.9
   14-methyl-trans-hexa-dec-2-enoyl-ACP + proton + Nicotinamide adenine dinucleotide - reduced -> 14-methyl-hexa-decanoyl-ACP + Nicotinamide adenine dinucleotide  (cytosol)
   Genes: CCO61_RS04225
   MetaNetX MNXR27712

58. 10-methyl-trans-undec-2-enoyl-ACPNAD+ oxidoreductase (A-specific), EC 1.3.1.9
   10-methyl-trans-undec-2-enoyl-ACP + proton + Nicotinamide adenine dinucleotide - reduced -> 10-methyl-undecanoyl-ACP + Nicotinamide adenine dinucleotide  (cytosol)
   Genes: CCO61_RS04225
   MetaNetX MNXR27722

59. 10-methyl-undecanoyl-ACPmalonyl-[acyl-carrier-protein] C-acyltransferase (decarboxylating), EC 2.3.1.41
   10-methyl-undecanoyl-ACP + proton + Malonyl-[acyl-carrier protein] -> 12-methyl-3-oxo-tridecanoyl-ACP + acyl carrier protein + Carbon dioxide  (cytosol)
   Genes: (CCO61_RS05600 or CCO61_RS01645) and CCO61_RS07960
   MetaNetX MNXR47572

60. 12-methyl-3-oxo-tridecanoyl-ACPNADP+ oxidoreductase, EC 1.1.1.100
   12-methyl-3-oxo-tridecanoyl-ACP + proton + Nicotinamide adenine dinucleotide phosphate - reduced <-> 12-methyl-3-hydroxy-tridecanoyl-ACP + Nicotinamide adenine dinucleotide phosphate  (cytosol)
   Genes: CCO61_RS05580 or CCO61_RS07940
   MetaNetX MNXR27700

61. 12-methyl-trans-tridec-2-enoyl-ACPNAD+ oxidoreductase (A-specific), EC 1.3.1.9
   12-methyl-trans-tridec-2-enoyl-ACP + proton + Nicotinamide adenine dinucleotide - reduced -> 12-methyl-tridecanoyl-ACP + Nicotinamide adenine dinucleotide  (cytosol)
   Genes: CCO61_RS04225
   MetaNetX MNXR27723

62. 12-methyl-tridecanoyl-ACPmalonyl-[acyl-carrier-protein] C-acyltransferase (decarboxylating), EC 2.3.1.41
   12-methyl-tridecanoyl-ACP + proton + Malonyl-[acyl-carrier protein] -> 14-methyl-3-oxo-pentadecanoyl-ACP + acyl carrier protein + Carbon dioxide  (cytosol)
   Genes: (CCO61_RS01645 or CCO61_RS05600) and CCO61_RS07960
   MetaNetX MNXR47573

63. 14-methyl-3-oxo-pentadecanoyl-ACPNADP+ oxidoreductase, EC 1.1.1.100
   14-methyl-3-oxo-pentadecanoyl-ACP + proton + Nicotinamide adenine dinucleotide phosphate - reduced <-> 14-methyl-3-hydroxy-pentadecanoyl-ACP + Nicotinamide adenine dinucleotide phosphate  (cytosol)
   Genes: CCO61_RS07940 or CCO61_RS05580
   MetaNetX MNXR27704

64. 14-methyl-trans-pentadec-2-enoyl-ACPNAD+ oxidoreductase (A-specific), EC 1.3.1.9
   14-methyl-trans-pentadec-2-enoyl-ACP + proton + Nicotinamide adenine dinucleotide - reduced -> 14-methyl-pentadecanoyl-ACP + Nicotinamide adenine dinucleotide  (cytosol)
   Genes: CCO61_RS04225
   MetaNetX MNXR27724

65. enoyl-[acyl-carrier-protein] reductase (NADH) (n-C16:0), EC 1.3.1.9
   proton + Nicotinamide adenine dinucleotide - reduced + trans-Hexadec-2-enoyl-[acyl-carrier protein] -> Nicotinamide adenine dinucleotide + Palmitoyl-ACP (n-C16:0ACP)  (cytosol)
   Genes: CCO61_RS04225
   MetaNetX MNXR74372

66. 3-oxoacyl-[acyl-carrier-protein] synthase (n-C18:0), EC 2.3.1.41
   proton + Malonyl-[acyl-carrier protein] + Palmitoyl-ACP (n-C16:0ACP) -> 3-Oxooctadecanoyl-[acyl-carrier protein] + acyl carrier protein + Carbon dioxide  (cytosol)
   Genes: (CCO61_RS01645 or CCO61_RS05600) and CCO61_RS07960
   MetaNetX MNXR79893

67. 3-oxoacyl-[acyl-carrier-protein] reductase (n-C18:0), EC 1.1.1.100
   3-Oxooctadecanoyl-[acyl-carrier protein] + proton + Nicotinamide adenine dinucleotide phosphate - reduced <-> (R)-3-Hydroxyoctadecanoyl-[acyl-carrier protein] + Nicotinamide adenine dinucleotide phosphate  (cytosol)
   Genes: CCO61_RS05580 or CCO61_RS07940
   MetaNetX MNXR27735

68. enoyl-[acyl-carrier-protein] reductase (NADH) (n-C18:0), EC 1.3.1.9
   proton + Nicotinamide adenine dinucleotide - reduced + trans-octadec-2-enoyl-[acyl-carrier protein] -> Nicotinamide adenine dinucleotide + Octadecanoyl-ACP (n-C18:0ACP)  (cytosol)
   Genes: CCO61_RS04225
   MetaNetX MNXR27738

69. 4-methyl-trans-pent-2-enoyl-ACPNAD+ oxidoreductase (A-specific), EC 1.3.1.9
   4-methyl-trans-pent-2-enoyl-ACP + proton + Nicotinamide adenine dinucleotide - reduced -> 4-methyl-pentanoyl-ACP + Nicotinamide adenine dinucleotide  (cytosol)
   Genes: CCO61_RS04225
   MetaNetX MNXR27719

70. 4-methyl-pentanoyl-ACPmalonyl-[acyl-carrier-protein] C-acyltransferase (decarboxylating), EC 2.3.1.41
   4-methyl-pentanoyl-ACP + proton + Malonyl-[acyl-carrier protein] -> 6-methyl-3-oxo-heptanoyl-ACP + acyl carrier protein + Carbon dioxide  (cytosol)
   Genes: (CCO61_RS05600 or CCO61_RS01645) and CCO61_RS07960
   MetaNetX MNXR47569

71. 6-methyl-3-oxo-heptanoyl-ACPNADP+ oxidoreductase, EC 1.1.1.100
   6-methyl-3-oxo-heptanoyl-ACP + proton + Nicotinamide adenine dinucleotide phosphate - reduced <-> 6-methyl-3-hydroxy-heptanoyl-ACP + Nicotinamide adenine dinucleotide phosphate  (cytosol)
   Genes: CCO61_RS05580 or CCO61_RS07940
   MetaNetX MNXR27688

72. 6-methyl-trans-hept-2-enoyl-ACPNAD+ oxidoreductase (A-specific), EC 1.3.1.9
   6-methyl-trans-hept-2-enoyl-ACP + proton + Nicotinamide adenine dinucleotide - reduced -> 6-methyl-heptanoyl-ACP + Nicotinamide adenine dinucleotide  (cytosol)
   Genes: CCO61_RS04225
   MetaNetX MNXR27720

73. 6-methyl-heptanoyl-ACPmalonyl-[acyl-carrier-protein] C-acyltransferase (decarboxylating), EC 2.3.1.41
   6-methyl-heptanoyl-ACP + proton + Malonyl-[acyl-carrier protein] -> 8-methyl-3-oxo-nonanoyl-ACP + acyl carrier protein + Carbon dioxide  (cytosol)
   Genes: CCO61_RS07960 and (CCO61_RS01645 or CCO61_RS05600)
   MetaNetX MNXR47570

74. 8-methyl-3-oxo-nonanoyl-ACPNADP+ oxidoreductase, EC 1.1.1.100
   8-methyl-3-oxo-nonanoyl-ACP + proton + Nicotinamide adenine dinucleotide phosphate - reduced <-> 8-methyl-3-hydroxy-nonanoyl-ACP + Nicotinamide adenine dinucleotide phosphate  (cytosol)
   Genes: CCO61_RS07940 or CCO61_RS05580
   MetaNetX MNXR27692

75. 8-methyl-trans-non-2-enoyl-ACPNAD+ oxidoreductase (A-specific), EC 1.3.1.9
   8-methyl-trans-non-2-enoyl-ACP + proton + Nicotinamide adenine dinucleotide - reduced -> 8-methyl-nonanoyl-ACP + Nicotinamide adenine dinucleotide  (cytosol)
   Genes: CCO61_RS04225
   MetaNetX MNXR27721

76. 8-methyl-nonanoyl-ACPmalonyl-[acyl-carrier-protein] C-acyltransferase (decarboxylating), EC 2.3.1.41
   8-methyl-nonanoyl-ACP + proton + Malonyl-[acyl-carrier protein] -> 10-methyl-3-oxo-undecanoyl-ACP + acyl carrier protein + Carbon dioxide  (cytosol)
   Genes: CCO61_RS07960 and (CCO61_RS05600 or CCO61_RS01645)
   MetaNetX MNXR47571

77. 10-methyl-3-oxo-undecanoyl-ACPNADP+ oxidoreductase, EC 1.1.1.100
   10-methyl-3-oxo-undecanoyl-ACP + proton + Nicotinamide adenine dinucleotide phosphate - reduced <-> 10-methyl-3-hydroxy-undecanoyl-ACP + Nicotinamide adenine dinucleotide phosphate  (cytosol)
   Genes: CCO61_RS07940 or CCO61_RS05580
   MetaNetX MNXR27696

78. Fatty-Acid- Coenzyme A Ligase (Tetradecanoate), EC 6.2.1.3
   ATP + Coenzyme A + tetradecanoate (n-C14:0) -> AMP + Diphosphate + Tetradecanoyl-CoA (n-C14:0CoA)  (cytosol)

79. 3-hydroxyacyl-CoA dehydrogenase (acetoacetyl-CoA), EC 1.1.1.35
   Acetoacetyl-CoA + proton + Nicotinamide adenine dinucleotide - reduced <-> (S)-3-hydroxybutanoyl-CoA(4-) + Nicotinamide adenine dinucleotide  (cytosol)
   Genes: (WP_002792712.1 and unknown gene) or WP_002792712.1
   MetaNetX MNXR2899

80. 3-hydroxyacyl-CoA dehydrogenase (3-oxohexanoyl-CoA), EC 1.1.1.35
   3-Oxohexanoyl-CoA + proton + Nicotinamide adenine dinucleotide - reduced <-> (S)-3-Hydroxyhexanoyl-CoA + Nicotinamide adenine dinucleotide  (cytosol)
   Genes: (WP_002792712.1 and unknown gene) or WP_002792712.1
   MetaNetX MNXR2901

81. 3-hydroxyacyl-CoA dehydrogenase (3-oxooctanoyl-CoA), EC 1.1.1.35
   3-Oxooctanoyl-CoA + proton + Nicotinamide adenine dinucleotide - reduced <-> (S)-3-Hydroxyoctanoyl-CoA + Nicotinamide adenine dinucleotide  (cytosol)
   Genes: (unknown gene and WP_002792712.1) or WP_002792712.1
   MetaNetX MNXR2902

82. 3-hydroxyacyl-CoA dehydrogenase (3-oxodecanoyl-CoA), EC 1.1.1.35
   3-Oxodecanoyl-CoA + proton + Nicotinamide adenine dinucleotide - reduced <-> (S)-3-Hydroxydecanoyl-CoA + Nicotinamide adenine dinucleotide  (cytosol)
   Genes: (WP_002792712.1 and unknown gene) or WP_002792712.1
   MetaNetX MNXR2903

83. 3-hydroxyacyl-CoA dehydrogenase (3-oxododecanoyl-CoA), EC 1.1.1.35
   3-Oxododecanoyl-CoA + proton + Nicotinamide adenine dinucleotide - reduced <-> (S)-3-Hydroxydodecanoyl-CoA + Nicotinamide adenine dinucleotide  (cytosol)
   Genes: (WP_002792712.1 and unknown gene) or WP_002792712.1
   MetaNetX MNXR2904

84. 3-hydroxyacyl-CoA dehydrogenase (3-oxotetradecanoyl-CoA), EC 1.1.1.35
   3-Oxotetradecanoyl-CoA + proton + Nicotinamide adenine dinucleotide - reduced <-> (S)-3-Hydroxytetradecanoyl-CoA + Nicotinamide adenine dinucleotide  (cytosol)
   Genes: (unknown gene and WP_002792712.1) or WP_002792712.1
   MetaNetX MNXR2905

85. 3-hydroxyacyl-CoA dehydrogenase (3-oxohexadecanoyl-CoA), EC 1.1.1.35
   3-oxopalmitoyl-CoA(4-) + proton + Nicotinamide adenine dinucleotide - reduced <-> (S)-3-Hydroxyhexadecanoyl-CoA + Nicotinamide adenine dinucleotide  (cytosol)
   Genes: (unknown gene and WP_002792712.1) or WP_002792712.1
   MetaNetX MNXR2906

86. 3-hydroxyacyl-CoA dehydrogenase (2-Methylacetoacetyl-CoA), EC 1.1.1.35
   (2S,3S)-3-hydroxy-2-methylbutanoyl-CoA(4-) + Nicotinamide adenine dinucleotide <-> 2-methylacetoacetyl-CoA(4-) + proton + Nicotinamide adenine dinucleotide - reduced  (cytosol)
   Genes: (WP_002792712.1 and unknown gene) or WP_002792712.1
   MetaNetX MNXR2909

87. 3-hydroxyadipyl-CoA dehydrogenase (NADH), EC 1.1.1.35
   (3S)-3-Hydroxyadipyl-CoA + Nicotinamide adenine dinucleotide -> proton + Nicotinamide adenine dinucleotide - reduced + 3-Oxoadipyl-CoA  (cytosol)
   Genes: (WP_002792712.1 and unknown gene) or WP_002792712.1
   MetaNetX MNXR60328

88. beta-ketoacyl-ACP synthase, EC 2.3.1.41
   Acetyl-ACP + proton + Malonyl-[acyl-carrier protein] -> acyl carrier protein + Acetoacetyl-ACP + Carbon dioxide  (cytosol)
   Genes: CCO61_RS07960 and (CCO61_RS05600 or CCO61_RS01645)
   MetaNetX MNXR83172

89. 3-oxoacyl-[acyl-carrier-protein] reductase (n-C4:0), EC 1.1.1.100
   Acetoacetyl-ACP + proton + Nicotinamide adenine dinucleotide phosphate - reduced <-> (3R)-3-Hydroxyacyl-[acyl-carrier protein] + Nicotinamide adenine dinucleotide phosphate  (cytosol)
   Genes: (CCO61_RS07940 or CCO61_RS05580) or fabG
   MetaNetX MNXR74285

90. 3-hydroxyacyl-[acyl-carrier-protein] dehydratase (n-C4:0), EC 4.2.1.59
   (3R)-3-Hydroxyacyl-[acyl-carrier protein] -> But-2-enoyl-[acyl-carrier protein] + Water  (cytosol)
   MetaNetX MNXR71008

91. enoyl-[acyl-carrier-protein] reductase (NADH) (n-C4:0), EC 1.3.1.9
   But-2-enoyl-[acyl-carrier protein] + proton + Nicotinamide adenine dinucleotide - reduced -> Butyryl-ACP (n-C4:0ACP) + Nicotinamide adenine dinucleotide  (cytosol)
   Genes: CCO61_RS04225

92. 3-oxoacyl-[acyl-carrier-protein] synthase (n-C6:0), EC 2.3.1.41
   Butyryl-ACP (n-C4:0ACP) + proton + Malonyl-[acyl-carrier protein] -> 3-Oxohexanoyl-[acyl-carrier protein] + acyl carrier protein + Carbon dioxide  (cytosol)
   Genes: CCO61_RS07960 and (CCO61_RS01645 or CCO61_RS05600)
   MetaNetX MNXR81385

93. 3-oxoacyl-[acyl-carrier-protein] reductase (n-C6:0), EC 1.1.1.100
   3-Oxohexanoyl-[acyl-carrier protein] + proton + Nicotinamide adenine dinucleotide phosphate - reduced <-> (R)-3-Hydroxyhexanoyl-[acyl-carrier protein] + Nicotinamide adenine dinucleotide phosphate  (cytosol)
   Genes: (CCO61_RS05580 or CCO61_RS07940) or fabG
   MetaNetX MNXR68190

94. 3-hydroxyacyl-[acyl-carrier-protein] dehydratase (n-C6:0), EC 4.2.1.59
   (R)-3-Hydroxyhexanoyl-[acyl-carrier protein] -> Water + trans-Hex-2-enoyl-[acyl-carrier protein]  (cytosol)
   MetaNetX MNXR68177

95. enoyl-[acyl-carrier-protein] reductase (NADH) (n-C6:0), EC 1.3.1.9
   proton + Nicotinamide adenine dinucleotide - reduced + trans-Hex-2-enoyl-[acyl-carrier protein] -> Hexanoyl-ACP (n-C6:0ACP) + Nicotinamide adenine dinucleotide  (cytosol)
   Genes: CCO61_RS04225
   MetaNetX MNXR68780

96. 3-oxoacyl-[acyl-carrier-protein] synthase (n-C8:0), EC 2.3.1.41
   proton + Hexanoyl-ACP (n-C6:0ACP) + Malonyl-[acyl-carrier protein] -> 3-Oxooctanoyl-[acyl-carrier protein] + acyl carrier protein + Carbon dioxide  (cytosol)
   Genes: CCO61_RS07960 and (CCO61_RS05600 or CCO61_RS01645)
   MetaNetX MNXR81386

97. 3-oxoacyl-[acyl-carrier-protein] reductase (n-C8:0), EC 1.1.1.100
   3-Oxooctanoyl-[acyl-carrier protein] + proton + Nicotinamide adenine dinucleotide phosphate - reduced <-> (R)-3-Hydroxyoctanoyl-[acyl-carrier protein] + Nicotinamide adenine dinucleotide phosphate  (cytosol)
   Genes: (CCO61_RS05580 or CCO61_RS07940) or fabG
   MetaNetX MNXR68191

98. 3-hydroxyacyl-[acyl-carrier-protein] dehydratase (n-C8:0), EC 4.2.1.59
   (R)-3-Hydroxyoctanoyl-[acyl-carrier protein] -> Water + trans-Oct-2-enoyl-[acyl-carrier protein]  (cytosol)
   MetaNetX MNXR68178

99. enoyl-[acyl-carrier-protein] reductase (NADH) (n-C8:0), EC 1.3.1.9
   proton + Nicotinamide adenine dinucleotide - reduced + trans-Oct-2-enoyl-[acyl-carrier protein] -> Nicotinamide adenine dinucleotide + Octanoyl-ACP (n-C8:0ACP)  (cytosol)
   Genes: CCO61_RS04225
   MetaNetX MNXR68782

100. 3-oxoacyl-[acyl-carrier-protein] synthase (n-C10:0), EC 2.3.1.41
   proton + Malonyl-[acyl-carrier protein] + Octanoyl-ACP (n-C8:0ACP) -> 3-Oxodecanoyl-[acyl-carrier protein] + acyl carrier protein + Carbon dioxide  (cytosol)
   Genes: CCO61_RS07960 and (CCO61_RS05600 or CCO61_RS01645)
   MetaNetX MNXR81380

101. 3-oxoacyl-[acyl-carrier-protein] reductase (n-C10:0), EC 1.1.1.100
   3-Oxodecanoyl-[acyl-carrier protein] + proton + Nicotinamide adenine dinucleotide phosphate - reduced <-> (R)-3-Hydroxydecanoyl-[acyl-carrier protein] + Nicotinamide adenine dinucleotide phosphate  (cytosol)
   Genes: (CCO61_RS05580 or CCO61_RS07940) or fabG
   MetaNetX MNXR68183

102. 3-hydroxyacyl-[acyl-carrier-protein] dehydratase (n-C10:0), EC 4.2.1.59
   (R)-3-Hydroxydecanoyl-[acyl-carrier protein] -> Water + trans-Dec-2-enoyl-[acyl-carrier protein]  (cytosol)
   MetaNetX MNXR68167

103. enoyl-[acyl-carrier-protein] reductase (NADH) (n-C10:0), EC 1.3.1.9
   proton + Nicotinamide adenine dinucleotide - reduced + trans-Dec-2-enoyl-[acyl-carrier protein] -> Decanoyl-ACP (n-C10:0ACP) + Nicotinamide adenine dinucleotide  (cytosol)
   Genes: CCO61_RS04225
   MetaNetX MNXR68768

104. 3-oxoacyl-[acyl-carrier-protein] synthase (n-C12:0), EC 2.3.1.41
   Decanoyl-ACP (n-C10:0ACP) + proton + Malonyl-[acyl-carrier protein] -> 3-Oxododecanoyl-[acyl-carrier protein] + acyl carrier protein + Carbon dioxide  (cytosol)
   Genes: (CCO61_RS01645 or CCO61_RS05600) and CCO61_RS07960
   MetaNetX MNXR81381

105. 3-oxoacyl-[acyl-carrier-protein] reductase (n-C12:0), EC 1.1.1.100
   3-Oxododecanoyl-[acyl-carrier protein] + proton + Nicotinamide adenine dinucleotide phosphate - reduced <-> (R)-3-Hydroxydodecanoyl-[acyl-carrier protein] + Nicotinamide adenine dinucleotide phosphate  (cytosol)
   Genes: (CCO61_RS07940 or CCO61_RS05580) or fabG
   MetaNetX MNXR68184

106. 3-hydroxyacyl-[acyl-carrier-protein] dehydratase (n-C12:0), EC 4.2.1.59
   (R)-3-Hydroxydodecanoyl-[acyl-carrier protein] -> Water + trans-Dodec-2-enoyl-[acyl-carrier protein]  (cytosol)
   MetaNetX MNXR68168

107. enoyl-[acyl-carrier-protein] reductase (NADH) (n-C12:0), EC 1.3.1.9
   proton + Nicotinamide adenine dinucleotide - reduced + trans-Dodec-2-enoyl-[acyl-carrier protein] -> Dodecanoyl-ACP (n-C12:0ACP) + Nicotinamide adenine dinucleotide  (cytosol)
   Genes: CCO61_RS04225
   MetaNetX MNXR68770

108. Fatty acid biosynthesis (n-C18:0)
   Acetoacetyl-ACP + 23 proton + 7 Malonyl-[acyl-carrier protein] + 16 Nicotinamide adenine dinucleotide phosphate - reduced -> 7 acyl carrier protein + 7 Carbon dioxide + 8 Water + 16 Nicotinamide adenine dinucleotide phosphate + Octadecanoyl-ACP (n-C18:0ACP)  (cytosol)

109. Fatty Acid Synthase Polyunsaturated Fatty Acid Biosynthesis, EC 2.3.1.85
   3-Oxostearoyl-ACP + proton + Nicotinamide adenine dinucleotide phosphate - reduced -> 3-Hydroxystearoyl-ACP + Nicotinamide adenine dinucleotide phosphate  (cytosol)
   Genes: fabG
   MetaNetX MNXR68187

Genes: CCO61_RS05580, CCO61_RS07940, fabG, CCO61_RS07960, CCO61_RS05600, CCO61_RS01645, CCO61_RS04225, WP_002792712.1